SRR9206426.asm1 (Gibbons-Lab/2021_microbiome_course_data): Membrane Lipid Metabolism
Organism: an organism or community that the file does not name
36 reactions and 14 genes.
The model file names no subsystems; reactions are grouped by the subsystem or pathway that their identifiers have in BiGG, VMH, KEGG or MetaCyc, so a group may be only a fragment of its pathway.

- Acetyl-CoA + Tetradecanoyl-CoA (n-C14:0CoA) ⇌ 3-Oxohexadecanoyl-CoA + CoA in the cytosol. Acetyl-CoA C-acyltransferase (tetradecanoyl-CoA) (r) (EC 2.3.1.155, 2.3.1.16, 2.3.1.9), no gene assigned.
- Acetyl-CoA + ATP + Bicarbonate → ADP + H+ + Malonyl CoA + Phosphate in the cytosol. Acetyl-CoA carboxylase (EC 6.4.1.2), encoded by k141_11_200 or k141_11_201 or k141_15_39 or k141_38_10 or (k141_11_199 and k141_11_200) or (k141_11_199 and k141_38_10) or (k141_38_10 and k141_38_12) or (k141_38_10 and k141_42_27).
- Acyl carrier protein + Malonyl CoA ⇌ CoA + Malonyl-[acyl-carrier protein] in the cytosol. Malonyl-CoA-ACP transacylase (EC 2.3.1.-, 2.3.1.0, 2.3.1.39, 2.3.1.85, 2.3.1.86), encoded by k141_26_187 or (k141_26_187 and k141_35_315).
- FAD + Hexanoyl-CoA (n-C6:0CoA) ⇌ FADH2 + Trans-Hex-2-enoyl-CoA in the cytosol. Acyl-CoA dehydrogenase (hexanoyl-CoA) (EC 1.3.99.3), encoded by k141_10_22.
- (S)-3-Hydroxyhexanoyl-CoA ⇌ H2O + Trans-Hex-2-enoyl-CoA in the cytosol. 3-hydroxyacyl-CoA dehydratase (3-hydroxyhexanoyl-CoA) (EC 4.2.1.17, 4.2.1.74), encoded by k141_49_486.
- FAD + Octanoyl-CoA (n-C8:0CoA) ⇌ FADH2 + Trans-Oct-2-enoyl-CoA in the cytosol. Acyl-CoA dehydrogenase (octanoyl-CoA) (EC 1.3.3.6, 1.3.8.7, 1.3.8.8, 1.3.99.-, 1.3.99.3), encoded by k141_10_22.
- (S)-3-Hydroxyoctanoyl-CoA ⇌ H2O + Trans-Oct-2-enoyl-CoA in the cytosol. 3-hydroxyacyl-CoA dehydratase (3-hydroxyoctanoyl-CoA) (EC 4.2.1.17, 4.2.1.74), encoded by k141_49_486.
- Decanoyl-CoA (n-C10:0CoA) + FAD ⇌ Trans-Dec-2-enoyl-CoA + FADH2 in the cytosol. Acyl-CoA dehydrogenase (decanoyl-CoA) (EC 1.3.99.3), encoded by k141_10_22.
- (S)-3-Hydroxydecanoyl-CoA ⇌ Trans-Dec-2-enoyl-CoA + H2O in the cytosol. 3-hydroxyacyl-CoA dehydratase (3-hydroxydecanoyl-CoA) (EC 4.2.1.17, 4.2.1.74), encoded by k141_49_486.
- Dodecanoyl-CoA (n-C12:0CoA) + FAD ⇌ Trans-Dodec-2-enoyl-CoA + FADH2 in the cytosol. Acyl-CoA dehydrogenase (dodecanoyl-CoA) (EC 1.3.3.6, 1.3.8.7, 1.3.8.8, 1.3.99.-, 1.3.99.3), encoded by k141_10_22.
- (S)-3-Hydroxydodecanoyl-CoA ⇌ Trans-Dodec-2-enoyl-CoA + H2O in the cytosol. 3-hydroxyacyl-CoA dehydratase (3-hydroxydodecanoyl-CoA) (EC 4.2.1.17, 4.2.1.74), encoded by k141_49_486.
- FAD + Tetradecanoyl-CoA (n-C14:0CoA) ⇌ FADH2 + Trans-Tetradec-2-enoyl-CoA in the cytosol. Acyl-CoA dehydrogenase (tetradecanoyl-CoA) (EC 1.3.3.6, 1.3.8.7, 1.3.8.8, 1.3.8.9, 1.3.99.-, 1.3.99.3), encoded by k141_10_22.
- Tetradecenoyl-CoA (n-C14:1CoA) ⇌ Trans-Tetradec-2-enoyl-CoA in the cytosol. 3-cis-2-trans-enoyl-CoA isomerase (EC 5.3.3.8), encoded by k141_49_486.
- (S)-3-Hydroxytetradecanoyl-CoA ⇌ H2O + Trans-Tetradec-2-enoyl-CoA in the cytosol. 3-hydroxyacyl-CoA dehydratase (3-hydroxytetradecanoyl-CoA) (EC 4.2.1.17, 4.2.1.74), encoded by k141_49_486.
- FAD + Palmitoyl-CoA (n-C16:0CoA) ⇌ FADH2 + Trans-Hexadec-2-enoyl-CoA in the cytosol. Acyl-CoA dehydrogenase (hexadecanoyl-CoA) (EC 1.3.3.6, 1.3.8.7, 1.3.8.8, 1.3.8.9, 1.3.99.-, 1.3.99.3), encoded by k141_10_22.
- Hexadecenoyl-CoA (n-C16:1CoA) ⇌ Trans-Hexadec-2-enoyl-CoA in the cytosol. 3-cis-2-trans-enoyl-CoA isomerase (EC 5.3.3.8), encoded by k141_49_486.
- (S)-3-Hydroxyhexadecanoyl-CoA ⇌ H2O + Trans-Hexadec-2-enoyl-CoA in the cytosol. 3-hydroxyacyl-CoA dehydratase (3-hydroxyhexadecanoyl-CoA) (EC 4.2.1.17, 4.2.1.74), encoded by k141_49_486.
- FAD + Stearoyl-CoA (n-C18:0CoA) ⇌ FADH2 + Trans-Octadec-2-enoyl-CoA in the cytosol. Acyl-CoA dehydrogenase (octadecanoyl-CoA), encoded by k141_10_22.
- Octadecenoyl-CoA (n-C18:1CoA) ⇌ Trans-Octadec-2-enoyl-CoA in the cytosol. 3-cis-2-trans-enoyl-CoA isomerase (EC 5.3.3.8), encoded by k141_49_486.
- (S)-3-Hydroxyoctadecanoyl-CoA ⇌ H2O + Trans-Octadec-2-enoyl-CoA in the cytosol. 3-hydroxyacyl-CoA dehydratase (3-hydroxyoctadecanoyl-CoA) (EC 4.2.1.134, 4.2.1.17), encoded by k141_49_486.
- (S)-3-Hydroxybutanoyl-CoA ⇌ Crotonoyl-CoA + H2O in the cytosol. 3-hydroxyacyl-CoA dehydratase (3-hydroxybutanoyl-CoA) (EC 4.2.1.150, 4.2.1.17, 4.2.1.55), encoded by k141_49_486.
- Crotonoyl-CoA + FADH2 → Butanoyl-CoA + FAD in the cytosol. Acyl-CoA dehydrogenase (butanoyl-CoA), encoded by k141_10_22 or k141_10_23 or k141_10_24.
- Acetyl-CoA + Butanoyl-CoA ⇌ 3-Oxohexanoyl-CoA + CoA in the cytosol. Acetyl-CoA C-acyltransferase (butanoyl-CoA) (r) (EC 2.3.1.16, 2.3.1.9), no gene assigned.
- Butanoyl-CoA + FAD → Crotonoyl-CoA + FADH2 in the cytosol. Acyl-CoA dehydrogenase (butanoyl-CoA) (EC 1.3.3.6, 1.3.8.1, 1.3.8.7, 1.3.99.-, 1.3.99.3), encoded by k141_10_22.
- (S)-3-Hydroxybutanoyl-CoA + NAD+ → Acetoacetyl-CoA + H+ + NADH in the cytosol. 3-hydroxyacyl-CoA dehydrogenase (acetoacetyl-CoA) (EC 1.1.1.35), encoded by k141_26_54.
- (S)-3-Hydroxyhexanoyl-CoA + NAD+ → 3-Oxohexanoyl-CoA + H+ + NADH in the cytosol. 3-hydroxyacyl-CoA dehydrogenase (3-oxohexanoyl-CoA) (EC 1.1.1.211, 1.1.1.35), encoded by k141_26_54.
- (S)-3-Hydroxyoctanoyl-CoA + NAD+ → 3-Oxooctanoyl-CoA + H+ + NADH in the cytosol. 3-hydroxyacyl-CoA dehydrogenase (3-oxooctanoyl-CoA) (EC 1.1.1.211, 1.1.1.35), encoded by k141_26_54.
- (S)-3-Hydroxydecanoyl-CoA + NAD+ → 3-Oxodecanoyl-CoA + H+ + NADH in the cytosol. 3-hydroxyacyl-CoA dehydrogenase (3-oxodecanoyl-CoA) (EC 1.1.1.211, 1.1.1.35), encoded by k141_26_54.
- (S)-3-Hydroxydodecanoyl-CoA + NAD+ → 3-Oxododecanoyl-CoA + H+ + NADH in the cytosol. 3-hydroxyacyl-CoA dehydrogenase (3-oxododecanoyl-CoA) (EC 1.1.1.211, 1.1.1.35), encoded by k141_26_54.
- (S)-3-Hydroxytetradecanoyl-CoA + NAD+ → 3-Oxotetradecanoyl-CoA + H+ + NADH in the cytosol. 3-hydroxyacyl-CoA dehydrogenase (3-oxotetradecanoyl-CoA) (EC 1.1.1.211, 1.1.1.35), encoded by k141_26_54.
- (S)-3-Hydroxyhexadecanoyl-CoA + NAD+ → 3-Oxohexadecanoyl-CoA + H+ + NADH in the cytosol. 3-hydroxyacyl-CoA dehydrogenase (3-oxohexadecanoyl-CoA) (EC 1.1.1.211, 1.1.1.35), encoded by k141_26_54.
- Acetyl-CoA + Propanoyl-CoA ⇌ 3-Ocopentanoyl-CoA + CoA in the cytosol. Acetyl-CoA C-acyltransferase (3-oxovaleryl-CoA), no gene assigned.
- 3-Ocopentanoyl-CoA + H+ + NADH ⇌ 3-Hydroxypentoyl-CoA + NAD+ in the cytosol. 3-hydroxyacyl-CoA dehydrogenase (3-hydroxyacyl-CoA dehydrogenase (3-oxovaleryl-CoA)), encoded by k141_26_54.
- 3-Hydroxypentoyl-CoA ⇌ H2O + Pent-2-enoyl-CoA in the cytosol. 3-hydroxyacyl-CoA dehydratase (3-hydroxypentanoyl-CoA), encoded by k141_49_486.
- 3-Oxooctadecanoyl-CoA + H+ + NADH ⇌ (S)-3-Hydroxyoctadecanoyl-CoA + NAD+ in the cytosol. 3-hydroxyacyl-CoA dehydrogenase (3-oxooctadecanoyl-CoA), peroxisomal (EC 1.1.1.35), no gene assigned.
- (S)-3-Hydroxyoctadecanoyl-CoA + NAD+ → 3-Oxooctadecanoyl-CoA + H+ + NADH in the cytosol. 3-hydroxyacyl-CoA dehydrogenase (3-oxooctadecanoyl-CoA) (EC 1.1.1.35), encoded by k141_49_486.

Genes: k141_11_200, k141_11_201, k141_15_39, k141_38_10, k141_11_199, k141_38_12, k141_42_27, k141_10_22, k141_10_23, k141_10_24, k141_49_486, k141_26_54, k141_26_187, k141_35_315